EMBL GEMs Blautia hansenii DSM 20583: Transport
Organism: Blautia hansenii DSM 20583
85 reactions and 74 genes.
The model file names no subsystems; reactions are grouped by the subsystem or pathway that their identifiers have in BiGG, VMH, KEGG or MetaCyc, so a group may be only a fragment of its pathway.

- H+ [extracellular space] + 2-Phosphoglycolate [extracellular space] <=> 2-Phosphoglycolate [cytosol] + H+ [cytosol]. 2 Phosphoglycolate transport inout via proton symport, no gene assigned.
- 5-Methylthio-D-ribose [extracellular space] + H+ [extracellular space] <=> 5-Methylthio-D-ribose [cytosol] + H+ [cytosol]. 5 Methylthio D ribose transport inout via proton symport, no gene assigned.
- L Arabinitol [extracellular space] <=> L Arabinitol [cytosol]. L arabinitol transport via passive diffusion, no gene assigned.
- Adenosine [extracellular space] + H+ [extracellular space] => Adenosine [cytosol] + H+ [cytosol]. Adenosine transport in via proton symport, no gene assigned.
- L-Arabinose [extracellular space] + H+ [extracellular space] <=> L-Arabinose [cytosol] + H+ [cytosol]. L-arabinose transport via proton symport, encoded by CGC63_RS01505 [WP_040351280_1].
- Beta-Alanine [extracellular space] + H+ [extracellular space] => Beta-Alanine [cytosol] + H+ [cytosol]. Beta Alanine transport in via proton symport, encoded by CGC63_RS14460 [WP_003022213_1].
- R R 2 3 Butanediol [cytosol] <=> R R 2 3 Butanediol [extracellular space]. R R  butanediol transport, no gene assigned.
- ATP [cytosol] + Calcium [cytosol] + H2O [cytosol] => ADP [cytosol] + H+ [cytosol] + Phosphate [cytosol] + Calcium [extracellular space]. Calcium efflux  via ABC system (EC 3.6.3, 3.6.3.8), encoded by CGC63_RS14585 [WP_003022163_1].
- ATP [cytosol] + Cadmium [cytosol] + H2O [cytosol] => ADP [cytosol] + H+ [cytosol] + Phosphate [cytosol] + Cadmium [extracellular space]. Cadmium transport out via ABC system (EC 3.6.3.46), encoded by CGC63_RS14635 [WP_009246924_1].
- ATP [cytosol] + H2O [cytosol] + Choline sulfate [extracellular space] => ADP [cytosol] + H+ [cytosol] + Phosphate [cytosol] + Choline sulfate [cytosol]. Choline sulfate transport in via ABC system, no gene assigned.
- H+ [extracellular space] + L-Citrulline [extracellular space] <=> L-Citrulline [cytosol] + H+ [cytosol]. Citrulline reversible transport via proton symport, no gene assigned.
- Citrate [extracellular space] + H+ [extracellular space] + Mn2+ [extracellular space] => Citrate [cytosol] + H+ [cytosol] + Mn2+ [cytosol]. Citrate transport in via Mn complex, no gene assigned.
- Citrate [extracellular space] + H+ [extracellular space] + Zinc [extracellular space] => Citrate [cytosol] + H+ [cytosol] + Zinc [cytosol]. Citrate transport in via Zn complex, no gene assigned.
- CMP [extracellular space] + H+ [extracellular space] <=> CMP [cytosol] + H+ [cytosol]. CMP transport inout via proton symport, no gene assigned.
- ATP [cytosol] + H2O [cytosol] + L-Cystathionine [extracellular space] => ADP [cytosol] + L-Cystathionine [cytosol] + H+ [cytosol] + Phosphate [cytosol]. L cystine transport via ABC system, no gene assigned.
- D-Alanine [extracellular space] + H+ [extracellular space] <=> D-Alanine [cytosol] + H+ [cytosol]. D-alanine transport via proton symport, encoded by CGC63_RS01745 [WP_004221537_1] or CGC63_RS14595 [WP_052530458_1].
- Dodecanoate (n-C12:0) [periplasm] + H+ [periplasm] => Dodecanoate (n-C12:0) [cytosol] + H+ [cytosol]. Dodecanoate transport via proton symport, no gene assigned.
- H+ [extracellular space] + Dextrin [extracellular space] => H+ [cytosol] + Dextrin [cytosol]. Dextrin transport in via proton symport, no gene assigned.
- ATP [cytosol] + H2O [cytosol] + Cys-Gly [extracellular space] => ADP [cytosol] + Cys-Gly [cytosol] + H+ [cytosol] + Phosphate [cytosol]. Dipeptide transport via ABC system  cgly, encoded by CGC63_RS10445 [WP_003020009_1] and CGC63_RS10440 [WP_003020011_1] and CGC63_RS10435 [WP_003020013_1] and CGC63_RS10425 [WP_003020017_1].
- H+ [extracellular space] + D-Serine [extracellular space] <=> H+ [cytosol] + D-Serine [cytosol]. D-serine transport via proton symport, encoded by CGC63_RS14595 [WP_052530458_1].
- ATP [cytosol] + H2O [cytosol] + Fe2+ [extracellular space] => ADP [cytosol] + Fe2+ [cytosol] + H+ [cytosol] + Phosphate [cytosol]. Iron (II) transport via ABC system, encoded by obgE [WP_003021142_1] or feoB [WP_003022140_1] or feoB [WP_004220892_1] or (feoB [WP_003022217_1] and CGC63_RS03085 [WP_004220889_1]).
- ATP [cytosol] + H2O [cytosol] + Fe3+ [extracellular space] => ADP [cytosol] + Fe3+ [cytosol] + H+ [cytosol] + Phosphate [cytosol]. Iron (III) transport via ABC system (EC 3.6.3.30), encoded by WP_003021980.1 and CGC63_RS00730 [WP_004223979_1] and CGC63_RS00735 [WP_009247565_1].
- ATP [cytosol] + H2O [cytosol] + 2 Citrate [extracellular space] + Fe3+ [extracellular space] => ADP [cytosol] + 2 Citrate [cytosol] + Fe3+ [cytosol] + H+ [cytosol] + Phosphate [cytosol]. Iron  III  dicitrate transport via ABC system, encoded by CGC63_RS00740 [WP_004223975_1] and CGC63_RS00735 [WP_009247565_1] and CGC63_RS07070 [WP_022239142_1].
- H+ [extracellular space] + Folate [extracellular space] <=> H+ [cytosol] + Folate [cytosol]. Folate transport via proton simport, no gene assigned.
- Phosphoenolpyruvate [cytosol] + D-Fructose [extracellular space] => D-Fructose 1-phosphate [cytosol] + Pyruvate [cytosol]. D-fructose transport via PEP:Pyr PTS, no gene assigned.
- ATP [cytosol] + H2O [cytosol] + D-Galactose [extracellular space] => ADP [cytosol] + D-Galactose [cytosol] + H+ [cytosol] + Phosphate [cytosol]. D-galactose transport via ABC system (EC 3.6.3.17), encoded by CGC63_RS13620 [WP_003019421_1] and CGC63_RS13640 [WP_004220371_1] and CGC63_RS13645 [WP_004220373_1].
- Phosphoenolpyruvate [cytosol] + Galactitol [extracellular space] => Galactitol 1-phosphate [cytosol] + Pyruvate [cytosol]. Galactitol transport via PEP:Pyr PTS, no gene assigned.
- D-Galacturonate [extracellular space] + H+ [extracellular space] <=> D-Galacturonate [cytosol] + H+ [cytosol]. D-galacturonate transport via proton symport, reversible, no gene assigned.
- Phosphoenolpyruvate [cytosol] + D-Glucosamine [extracellular space] => D-Glucosamine 6-phosphate [cytosol] + Pyruvate [cytosol]. D-glucosamine transport via PEP:Pyr PTS, encoded by CGC63_RS12815 [WP_003022827_1] and CGC63_RS05435 [WP_004222864_1] and ptsP [WP_040351269_1].
- ATP [cytosol] + H2O [cytosol] + D-Glucose [extracellular space] => ADP [cytosol] + D-Glucose [cytosol] + H+ [cytosol] + Phosphate [cytosol]. D-glucose transport via ABC system (EC 3.6.3.17), encoded by CGC63_RS00190 [WP_003021735_1] and CGC63_RS00300 [WP_040351176_1] and WP_040351225.1.
- D-Gluconate [extracellular space] + H+ [extracellular space] <=> D-Gluconate [cytosol] + H+ [cytosol]. D-gluconate transport via proton symport, reversible, no gene assigned.
- ATP [cytosol] + H2O [cytosol] + L-Glutamate [extracellular space] => ADP [cytosol] + L-Glutamate [cytosol] + H+ [cytosol] + Phosphate [cytosol]. L-glutamate transport via ABC system (EC 3.6.3.21), encoded by CGC63_RS10485 [WP_003019995_1] and CGC63_RS02165 [WP_004221366_1].
- ATP [cytosol] + H2O [cytosol] + Beta-1,3/1,4-glucan (Barley, n=6, Glc beta1->3,4 Glc) [extracellular space] => ADP [cytosol] + H+ [cytosol] + Phosphate [cytosol] + Beta-1,3/1,4-glucan (Barley, n=6, Glc beta1->3,4 Glc) [cytosol]. Glucan transport via ATP transporter, no gene assigned.
- ATP [cytosol] + H2O [cytosol] + Beta-1,3/1,4-glucan (Barley, n=4, Glc beta1->3,4 Glc) [extracellular space] => ADP [cytosol] + H+ [cytosol] + Phosphate [cytosol] + Beta-1,3/1,4-glucan (Barley, n=4, Glc beta1->3,4 Glc) [cytosol]. Glucan transport via ATP transporter, no gene assigned.
- ATP [cytosol] + H2O [cytosol] + Glycine betaine [extracellular space] => ADP [cytosol] + Glycine betaine [cytosol] + H+ [cytosol] + Phosphate [cytosol]. Glycine betaine transport via ABC system, no gene assigned.
- Glycine betaine [extracellular space] + H+ [extracellular space] <=> Glycine betaine [cytosol] + H+ [cytosol]. Glycine betaine transport via proton symport, reversible, encoded by CGC63_RS04735 [WP_004223262_1].
- ATP [cytosol] + H2O [cytosol] + Glycerol 3-phosphate [extracellular space] => ADP [cytosol] + Glycerol 3-phosphate [cytosol] + H+ [cytosol] + Phosphate [cytosol]. Sn-Glycerol 3-phosphate transport via ABC system (EC 3.6.3.20), encoded by CGC63_RS00310 [WP_003021658_1] and CGC63_RS00305 [WP_003021661_1] and CGC63_RS02970 [WP_004220935_1].
- H+ [periplasm] + Hexadecanoate (n-C16:0) [periplasm] => H+ [cytosol] + Hexadecanoate (n-C16:0) [cytosol]. Hexadecanoate transport via proton symport, no gene assigned.
- H+ [extracellular space] + L-Histidine [extracellular space] <=> H+ [cytosol] + L-Histidine [cytosol]. L histidine reversible transport via proton symport, no gene assigned.
- Indole 3 acetaldehyde [cytosol] <=> Indole 3 acetaldehyde [extracellular space]. Indoleacetaldehyde transport  extracellular, no gene assigned.
- H+ [extracellular space] + L-Isoleucine [extracellular space] <=> H+ [cytosol] + L-Isoleucine [cytosol]. L isoleucine reversible transport via proton symport, encoded by brnQ [WP_004223949_1].
- H+ [extracellular space] + Myo-Inositol [extracellular space] <=> H+ [cytosol] + Myo-Inositol [cytosol]. Inositol transport in via proton symport, no gene assigned.
- ATP [cytosol] + H2O [cytosol] + Potassium [extracellular space] => ADP [cytosol] + H+ [cytosol] + Potassium [cytosol] + Phosphate [cytosol]. Potassium ABC transporter (EC 3.6.3.12), encoded by kdpC [WP_003023065_1] and kdpB [WP_003023066_1] and kdpA [WP_003023067_1].
- ATP [cytosol] + H2O [cytosol] + Lactose [extracellular space] => ADP [cytosol] + H+ [cytosol] + Lactose [cytosol] + Phosphate [cytosol]. Lactose transport via ABC system (import), encoded by CGC63_RS15035 [WP_003021909_1] and CGC63_RS15030 [WP_003021911_1] and CGC63_RS02980 [WP_004220932_1].
- H+ [extracellular space] + L-Leucine [extracellular space] <=> H+ [cytosol] + L-Leucine [cytosol]. L leucine reversible transport via proton symport, encoded by brnQ [WP_004223949_1].
- ATP [cytosol] + H2O [cytosol] + Laminaribiose [extracellular space] => ADP [cytosol] + H+ [cytosol] + Phosphate [cytosol] + Laminaribiose [cytosol]. Laminoribiose transport via ABC-transporter, no gene assigned.
- L-Lactate [cytosol] + Sodium [cytosol] + 2 H+ [extracellular space] + L-Malate [extracellular space] => 2 H+ [cytosol] + L-Malate [cytosol] + L-Lactate [extracellular space] + Sodium [extracellular space]. Malate HNa lactate antiporter, encoded by WP_081445603.1.
- ATP [cytosol] + H2O [cytosol] + Maltose [extracellular space] => ADP [cytosol] + H+ [cytosol] + Maltose [cytosol] + Phosphate [cytosol]. Maltose transport via ABC system (EC 3.6.3.19), encoded by CGC63_RS00190 [WP_003021735_1] and CGC63_RS00300 [WP_040351176_1] and WP_040351225.1.
- ATP [cytosol] + H2O [cytosol] + Maltoheptaose [extracellular space] => ADP [cytosol] + H+ [cytosol] + Maltoheptaose [cytosol] + Phosphate [cytosol]. MALTHPabc, encoded by CGC63_RS00190 [WP_003021735_1] and CGC63_RS00300 [WP_040351176_1] and WP_040351225.1.
- H+ [extracellular space] + D-Mannose 1-phosphate [extracellular space] <=> H+ [cytosol] + D-Mannose 1-phosphate [cytosol]. MAN1P transport inout via proton symport, no gene assigned.
- ATP [cytosol] + H2O [cytosol] + Magnesium [extracellular space] => ADP [cytosol] + H+ [cytosol] + Magnesium [cytosol] + Phosphate [cytosol]. Magnesium transport via ABC system (EC 3.6.3.2), encoded by CGC63_RS05645 [WP_009246704_1].
- Magnesium [extracellular space] => Magnesium [cytosol]. Magnesium transport in/out via permease (no H+), encoded by WP_003022940.1 or CGC63_RS02325 [WP_004221258_1].
- Sodium [cytosol] + 2 H+ [extracellular space] => 2 H+ [cytosol] + Sodium [extracellular space]. Sodium proton antiporter (H:NA is 2), encoded by CGC63_RS02360 [WP_004221248_1].
- H+ [periplasm] + Undecaprenyl diphosphate galactose-rhamnose-mannose-abequose-acetyl [cytosol] => H+ [cytosol] + Undecaprenyl diphosphate galactose-rhamnose-mannose-abequose-acetyl [periplasm]. O-antigen unit (O5) translocase, no gene assigned.
- Undecaprenyl diphosphate galactose-rhamnose-mannose-abequose-acetyl [periplasm] => Undecaprenyl diphosphate galactose-rhamnose-mannose-abequose-acetyl [extracellular space]. O-antigen unit (O5) translocase, no gene assigned.
- H+ [periplasm] + Octadecanoate (n-C18:0) [periplasm] => H+ [cytosol] + Octadecanoate (n-C18:0) [cytosol]. Octadecanoate transport via proton symport, no gene assigned.
- H+ [periplasm] + Octadecenoate (n-C18:1) [periplasm] => H+ [cytosol] + Octadecenoate (n-C18:1) [cytosol]. Octadecenoate transport via proton symport, no gene assigned.
- Phthiocerol dimycocerosate A (Mtb) [cytosol] => Phthiocerol dimycocerosate A (Mtb) [extracellular space]. Pdima translocase, no gene assigned.
- ATP [cytosol] + H2O [cytosol] + Phosphate [extracellular space] => ADP [cytosol] + H+ [cytosol] + 2 Phosphate [cytosol]. Phosphate transport via ABC system (EC 3.6.3.27), encoded by pstB [WP_004220494_1] or (pstB [WP_004220494_1] and pstA [WP_004220497_1] and pstC [WP_004220501_1] and CGC63_RS13940 [WP_004220505_1]).
- 3 Sodium [extracellular space] + Phosphate [extracellular space] => 3 Sodium [cytosol] + Phosphate [cytosol]. Phosphate transport in/out via three Na+ symporter, encoded by CGC63_RS14300 [WP_003022284_1].
- ATP [cytosol] + H2O [cytosol] + Putrescine [extracellular space] => ADP [cytosol] + H+ [cytosol] + Phosphate [cytosol] + Putrescine [cytosol]. Putrescine transport via ABC system (EC 3.6.3.31), encoded by CGC63_RS08845 [WP_003020995_1] and CGC63_RS08840 [WP_003020998_1] and CGC63_RS08835 [WP_003021000_1] and CGC63_RS08830 [WP_003021003_1].
- H+ [extracellular space] + Raffinose [extracellular space] => H+ [cytosol] + Raffinose [cytosol]. Raffinose transport in via proton symport, no gene assigned.
- ATP [cytosol] + H2O [cytosol] + D-Ribose [extracellular space] => ADP [cytosol] + H+ [cytosol] + Phosphate [cytosol] + D-Ribose [cytosol]. D-ribose transport via ABC system (EC 3.6.3.17), encoded by CGC63_RS00190 [WP_003021735_1] and CGC63_RS00300 [WP_040351176_1] and WP_040351225.1.
- H+ [extracellular space] + Riboflavin [extracellular space] => H+ [cytosol] + Riboflavin [cytosol]. Riboflavin transport in via proton symport, encoded by WP_004221364.1.
- 3 H+ [cytosol] + NAD+ [cytosol] + Ferredoxin (reduced form 4:2) [cytosol] => NADH [cytosol] + 2 H+ [extracellular space] + Ferredoxin (oxidized form 4:2) [cytosol]. Ferredoxin:NAD oxidoreductase ( 2 protons traslocation), encoded by rnfB [WP_004222192_1] and WP_004222195.1 and rsxE [WP_004222199_1] and CGC63_RS06635 [WP_004222201_1] and WP_004222205.1 and CGC63_RS06630 [WP_009247235_1].
- ATP [cytosol] + H2O [cytosol] + Spermidine [extracellular space] => ADP [cytosol] + H+ [cytosol] + Phosphate [cytosol] + Spermidine [cytosol]. Spermidine transport via ABC system (EC 3.6.3.31), encoded by CGC63_RS08845 [WP_003020995_1] and CGC63_RS08840 [WP_003020998_1] and CGC63_RS08835 [WP_003021000_1] and CGC63_RS08830 [WP_003021003_1].
- Sulfur [extracellular space] <=> Sulfur [cytosol]. Sulfur diffusion, spontaneous (no gene).
- ATP [cytosol] + H2O [cytosol] + Taurine [extracellular space] => ADP [cytosol] + H+ [cytosol] + Phosphate [cytosol] + Taurine [cytosol]. Taurine transport via ABC system (EC 3.6.3.36), encoded by CGC63_RS09045 [WP_003020878_1] and CGC63_RS09040 [WP_003020883_1] and CGC63_RS09050 [WP_009246298_1].
- ATP [cytosol] + H2O [cytosol] + Trehalose [extracellular space] => ADP [cytosol] + H+ [cytosol] + Phosphate [cytosol] + Trehalose [cytosol]. Trehalose  transport via ABC system, encoded by CGC63_RS00190 [WP_003021735_1] and CGC63_RS00300 [WP_040351176_1] and WP_040351225.1.
- H+ [extracellular space] + L-Tryptophan [extracellular space] <=> H+ [cytosol] + L-Tryptophan [cytosol]. L tryptophan reversible transport via proton symport, no gene assigned.
- H+ [periplasm] + Tetradecanoate (n-C14:0) [periplasm] => H+ [cytosol] + Tetradecanoate (n-C14:0) [cytosol]. Tetradecanoate transport via proton symport, no gene assigned.
- H+ [extracellular space] + Uracil [extracellular space] => H+ [cytosol] + Uracil [cytosol]. Uracil transport in via proton symport, encoded by uraA [WP_004222651_1].
- H+ [extracellular space] + Urate [extracellular space] <=> H+ [cytosol] + Urate [cytosol]. Urate permease, no gene assigned.
- H+ [extracellular space] + L-Valine [extracellular space] <=> H+ [cytosol] + L-Valine [cytosol]. L valine reversible transport via proton symport, encoded by brnQ [WP_004223949_1].
- H+ [extracellular space] + Xanthine [extracellular space] => H+ [cytosol] + Xanthine [cytosol]. Xanthine transport in via proton symport, encoded by CGC63_RS02725 [WP_004221053_1].
- ATP [cytosol] + H2O [cytosol] + Xylotriose [extracellular space] => ADP [cytosol] + H+ [cytosol] + Phosphate [cytosol] + Xylotriose [cytosol]. Xylotriose ABC transport, no gene assigned.
- ATP [cytosol] + H2O [cytosol] + D-Xylose [extracellular space] => ADP [cytosol] + H+ [cytosol] + Phosphate [cytosol] + D-Xylose [cytosol]. D-xylose transport via ABC system, encoded by CGC63_RS00190 [WP_003021735_1] and CGC63_RS00300 [WP_040351176_1] and WP_040351225.1.
- ATP [cytosol] + H2O [cytosol] + Xylan (4 backbone units, 1 glcur side chain) [extracellular space] => ADP [cytosol] + H+ [cytosol] + Phosphate [cytosol] + Xylan (4 backbone units, 1 glcur side chain) [cytosol]. Oligo-xylan ABC transport, no gene assigned.
- ATP [cytosol] + H2O [cytosol] + Xylobiose [extracellular space] => ADP [cytosol] + H+ [cytosol] + Phosphate [cytosol] + Xylobiose [cytosol]. Xylobiose ABC transport, no gene assigned.
- ATP [cytosol] + H2O [cytosol] + Co2+ [extracellular space] => ADP [cytosol] + Co2+ [cytosol] + H+ [cytosol] + Phosphate [cytosol]. Cobalt transport via ABC system, encoded by (cbiQ [WP_003021518_1] and CGC63_RS07815 [WP_003021521_1] and WP_009247409.1) or (CGC63_RS12155 [WP_003022550_1] and CGC63_RS12160 [WP_003022552_1] and CGC63_RS12165 [WP_003022554_1]).
- Co2+ [cytosol] <=> Co2+ [extracellular space]. Cobalt (Co+2) transport via diffusion (extracellular to cytoplasm), encoded by CGC63_RS02325 [WP_004221258_1].
- ATP [cytosol] + H2O [cytosol] + Cu2+ [extracellular space] => ADP [cytosol] + Cu2+ [cytosol] + H+ [cytosol] + Phosphate [cytosol]. Copper transport via ABC system (EC 3.6.3.4), no gene assigned.
- ATP [cytosol] + Cu2+ [cytosol] + H2O [cytosol] => ADP [cytosol] + H+ [cytosol] + Phosphate [cytosol] + Cu2+ [extracellular space]. Copper export via ATPase (EC 3.6.3.4), encoded by CGC63_RS05525 [WP_040351267_1].
- H+ [extracellular space] + Nitrite [extracellular space] <=> H+ [cytosol] + Nitrite [cytosol]. Nitrite transport in via proton symport, reversible, encoded by CGC63_RS02195 [WP_004221343_1].
- Nitrite [cytosol] + H+ [extracellular space] => H+ [cytosol] + Nitrite [extracellular space]. Nitrite transport out via proton antiport, encoded by CGC63_RS02195 [WP_004221343_1].